One subsystem of Mergem of new_model translated to metanetx (mergem v1.1.0) (natJimenez/eukaryo_methods), a genome-scale metabolic model of an organism or community that the file does not name: 16 reactions and 10 genes.
The model file names no subsystems; reactions are grouped by the subsystem or pathway that their identifiers have in BiGG, VMH, KEGG or MetaCyc, so a group may be only a fragment of its pathway.

1. Estriol:Nadp+ 17-Oxidoreductase
   Estriol + Nadp <-> 16Alpha-Hydroxyestrone + Nadph + H+  (cytosol)
   Genes: bmk:DM80_3022

2. Estriol:Nad+ 17-Oxidoreductase
   Nad + Estriol <-> Nadh + H+ + 16Alpha-Hydroxyestrone  (cytosol)
   Genes: bmk:DM80_3022

3. 17Beta,20Alpha-Hydroxysteroid Dehydrogenase
   Estradiol + Nad <-> Estrone + Nadh + H+  (cytosol)
   Genes: bmk:DM80_3022

4. 17Beta,20Alpha-Hydroxysteroid Dehydrogenase
   Nadp + Estradiol <-> Nadph + H+ + Estrone  (cytosol)
   Genes: bmk:DM80_3022

5. 3'-Phosphoadenylylsulfate:Estrone 3-Sulfotransferase
   3-Phosphoadenylylsulfate + Estrone <-> Estrone 3-Sulfate + Adenosine 3-5-Bisphosphate + H+  (cytosol)
   Genes: hhg:XM38_025170 or syl:AWQ21_10265

6. Estrone 3-Sulfate Sulfohydrolase
   H2O + Estrone 3-Sulfate -> Sulfate + H+ + Estrone  (cytosol)
   Genes: boo:E2K80_04590

7. 3'-Phosphoadenylyl-Sulfate:Cholesterol Sulfotransferase
   3-Phosphoadenylylsulfate + Cholesterol <-> Cholesterol Sulfate + Adenosine 3-5-Bisphosphate + H+  (cytosol)
   Genes: rbi:RB2501_06690

8. 3'-Phosphoadenylylsulfate:Alcohol Sulfotransferase
   Dha + 3-Phosphoadenylylsulfate <-> Dehydroepiandrosterone Sulfate + Adenosine 3-5-Bisphosphate + H+  (cytosol)
   Genes: rbi:RB2501_06690

9. 3'-Phosphoadenylyl-Sulfate:Pregnenolone Sulfotransferase
   Pregnenolone + 3-Phosphoadenylylsulfate <-> Pregnenolone Sulfate + Adenosine 3-5-Bisphosphate + H+  (cytosol)
   Genes: rbi:RB2501_06690

10. 11Beta,17Beta-Dihydroxy-4-Androsten-3-One:Nad+ 17-Oxidoreductase
   11Beta-Hydroxytestosterone + Nad <-> 4-Androsten-11Beta-Ol-3,17-Dione + Nadh + H+  (cytosol)
   Genes: bmk:DM80_3022

11. 11Beta,17Beta-Dihydroxy-4-Androsten-3-One:Nadp+ 17-Oxidoreductase
   Nadp + 11Beta-Hydroxytestosterone <-> Nadph + H+ + 4-Androsten-11Beta-Ol-3,17-Dione  (cytosol)
   Genes: bmk:DM80_3022

12. 17Beta-Hydroxyandrostan-3-One:(Acceptor) Delta4-Oxidoreductase
   Androstanolone + A <-> Testosterone + Ah2  (cytosol)
   Genes: mrm:A7982_02520 or psyt:DSAG12_01005 or mrm:A7982_12933

13. 5Alpha-Pregnane-3,20-Dione:Nadp+ 5-Oxidoreductase
   5Alpha-Pregnane-3,20-Dione + Nadp <-> Progesterone + Nadph + H+  (cytosol)
   Genes: mrm:A7982_02520 or psyt:DSAG12_01005 or mrm:A7982_12933

14. 5Alpha-Dihydrodeoxycorticosterone:Nadp+ 5-Oxidoreductase
   Doc + Nadph + H+ <-> Allopregnane-21-Ol-3,20-Dione + Nadp  (cytosol)
   Genes: mrm:A7982_02520 or psyt:DSAG12_01005 or mrm:A7982_12933

15. R04764
   2-Oh-Estradiol + S-Adenosyl-L-Methionine <-> 2-Methoxyestradiol-17Beta + S-Adenosyl-Homocysteine + H+  (cytosol)
   Genes: ntp:CRH09_21265 or splu:LK06_026220

16. S-Adenosyl-L-Methionine:2-Hydroxyestrone O-Methyltransferase
   2-Hydroxyestrone + S-Adenosyl-L-Methionine <-> 2-Methoxyestrone + S-Adenosyl-Homocysteine + H+  (cytosol)
   Genes: ntp:CRH09_21265 or splu:LK06_026220

Genes: bmk:DM80_3022, hhg:XM38_025170, syl:AWQ21_10265, mrm:A7982_02520, psyt:DSAG12_01005, mrm:A7982_12933, boo:E2K80_04590, rbi:RB2501_06690, ntp:CRH09_21265, splu:LK06_026220

Subsystem: Steroid hormone biosynthesis